1348429.0 (lanl/friendlyNets): Pyruvate metabolism
Organism: Effusibacillus lacus
6 reactions and 8 genes.
The model file names no subsystems; reactions are grouped by the subsystem or pathway that their identifiers have in BiGG, VMH, KEGG or MetaCyc, so a group may be only a fragment of its pathway.

1. phosphate:oxaloacetate carboxy-lyase (adding phosphate;phosphoenolpyruvate-forming) (rxn00251_c0), EC 4.1.1.31
   Phosphate + Oxaloacetate + H+ <-> H2O + CO2 + Phosphoenolpyruvate  (cytosol)
   Genes: WP_096181425.1

2. (R)-Lactaldehyde:NAD+ oxidoreductase (rxn01831_c0), EC 1.1.1.21, 1.1.1.78, 1.1.1.79
   D-Lactaldehyde + NAD <-> NADH + H+ + 2-Oxopropanal  (cytosol)
   Genes: WP_096181528.1 or WP_096180233.1 or WP_096181528.1 or WP_096180233.1

3. Acetyl phosphate phosphohydrolase (rxn00227_c0), EC 3.6.1.7
   H2O + Acetylphosphate -> Phosphate + Acetate + H+  (cytosol)
   Genes: WP_096180851.1

4. acetyl-CoA:glyoxylate C-acetyltransferase (thioester-hydrolysing, carboxymethyl-forming) (rxn00330_c0), EC 2.3.3.9, 4.1.3.2
   H2O + Acetyl-CoA + Glyoxalate -> CoA + H+ + L-Malate  (cytosol)
   Genes: WP_096180735.1

5. (S)-Malate:NADP+ oxidoreductase(oxaloacetate-decarboxylating) (rxn00161_c0), EC 1.1.1.40
   NADP + L-Malate -> NADPH + CO2 + Pyruvate  (cytosol)
   Genes: WP_096181157.1 or WP_096180397.1

6. ATP:pyruvate,phosphate phosphotransferase (rxn00151_c0), EC 2.7.9.1
   ATP + Phosphate + Pyruvate -> PPi + AMP + Phosphoenolpyruvate + 2 H+  (cytosol)
   Genes: WP_096183377.1

Genes: WP_096181425.1, WP_096181528.1, WP_096180233.1, WP_096183377.1, WP_096180851.1, WP_096181157.1, WP_096180397.1, WP_096180735.1